Pathway: Biosynthesis of secondary metabolites - Nocardia tengchongensis (part 3 of 3)
KEGG pathway ntc01110
Organism: Nocardia tengchongensis (Prokaryotes > Bacteria > Actinomycetota > Nocardia)
Genes are placed on KEGG's reference pathway by orthology. The organism may not use every step.

## Further reactions
  Phosphatidylserine <=> Phosphatidylethanolamine. Phosphatidylserine <=> Phosphatidylethanolamine + CO2 (R02055, EC 4.1.1.65). Catalysed by phosphatidylserine decarboxylase: KHQ06_03955.
  Phosphatidate <=> CDP-diacylglycerol. CTP + Phosphatidate <=> Diphosphate + CDP-diacylglycerol (R01799, EC 2.7.7.41). Catalysed by phosphatidate cytidylyltransferase: KHQ06_33215.
  Phosphatidate <=> 1-Acyl-sn-glycerol 3-phosphate. Phosphatidate + CoA <=> 1-Acyl-sn-glycerol 3-phosphate + Acyl-CoA (R02241, EC 2.3.1.51). Catalysed by 1-acyl-sn-glycerol-3-phosphate acyltransferase: KHQ06_11030, KHQ06_17560, KHQ06_20225.
  Phosphatidylcholine <=> 1,2-Diacyl-sn-glycerol. Phosphatidylcholine + H2O <=> 1,2-Diacyl-sn-glycerol + Choline phosphate (R01312, EC 3.1.4.3). Catalysed by phospholipase C: KHQ06_00835, KHQ06_11420, KHQ06_18520, KHQ06_22420, KHQ06_32695.
  1,2-Diacyl-sn-glycerol <=> Phosphatidate. ATP + 1,2-Diacyl-sn-glycerol <=> ADP + Phosphatidate (R02240, EC 2.7.1.107). Catalysed by diacylglycerol kinase (ATP): KHQ06_35535.
  Links Triacylglycerol and 1,2-Diacyl-sn-glycerol. Triacylglycerol + CoA <=> 1,2-Diacyl-sn-glycerol + Acyl-CoA (R02251, EC 2.3.1.20). Catalysed by wax synthase / diacylglycerol O-acyltransferase: KHQ06_02545, KHQ06_12950, KHQ06_14850, KHQ06_20890, KHQ06_23610, KHQ06_31330; diacylglycerol O-acyltransferase / trehalose O-mycolyltransferase / mycolyltransferase Ag85: KHQ06_02190, KHQ06_06715, KHQ06_06720, KHQ06_06725, KHQ06_06735, KHQ06_09380, KHQ06_14985, KHQ06_17785, KHQ06_26480, KHQ06_27150.
  Phosphatidylethanolamine <=> 1,2-Diacyl-sn-glycerol. Phosphatidylethanolamine + H2O <=> 1,2-Diacyl-sn-glycerol + Ethanolamine phosphate (R02052, EC 3.1.4.3). Catalysed by phospholipase C: KHQ06_00835, KHQ06_11420, KHQ06_18520, KHQ06_22420, KHQ06_32695.
  Phosphatidylethanolamine <=> Phosphatidyl-N-methylethanolamine. S-Adenosyl-L-methionine + Phosphatidylethanolamine <=> S-Adenosyl-L-homocysteine + Phosphatidyl-N-methylethanolamine (R02056, EC 2.1.1.17). Catalysed by phosphatidylethanolamine/phosphatidyl-N-methylethanolamine N-methyltransferase: KHQ06_19420.
  Phosphatidyl-N-methylethanolamine <=> Phosphatidyl-N-dimethylethanolamine. S-Adenosyl-L-methionine + Phosphatidyl-N-methylethanolamine <=> S-Adenosyl-L-homocysteine + Phosphatidyl-N-dimethylethanolamine (R03424, EC 2.1.1.71). Catalysed by phosphatidylethanolamine/phosphatidyl-N-methylethanolamine N-methyltransferase: KHQ06_19420.
  Phosphatidyl-N-dimethylethanolamine <=> Phosphatidylcholine. S-Adenosyl-L-methionine + Phosphatidyl-N-dimethylethanolamine <=> S-Adenosyl-L-homocysteine + Phosphatidylcholine (R01320, EC 2.1.1.71). Catalysed by phosphatidylethanolamine/phosphatidyl-N-methylethanolamine N-methyltransferase: KHQ06_19420.
  ADP <=> ATP. ATP + NDP <=> ADP + Nucleoside triphosphate (R00331, EC 2.7.4.6). Catalysed by nucleoside-diphosphate kinase: ndk (KHQ06_35480).
  L-Glutamate 5-semialdehyde <=> L-Glutamyl 5-phosphate. L-Glutamate 5-semialdehyde + Orthophosphate + NADP+ <=> L-Glutamyl 5-phosphate + NADPH + H+ (R03313, EC 1.2.1.41). Catalysed by glutamate-5-semialdehyde dehydrogenase: KHQ06_35040.
  N-Acetyl-L-glutamate 5-semialdehyde <=> N-Acetyl-L-glutamate 5-phosphate. N-Acetyl-L-glutamate 5-semialdehyde + Orthophosphate + NADP+ <=> N-Acetyl-L-glutamate 5-phosphate + NADPH + H+ (R03443, EC 1.2.1.38). Catalysed by N-acetyl-gamma-glutamyl-phosphate reductase: argC (KHQ06_18780).
  L-Ornithine <=> Putrescine. L-Ornithine <=> Putrescine + CO2 (R00670, EC 4.1.1.17). Catalysed by ornithine decarboxylase: KHQ06_30985.
  sn-Glycerol 3-phosphate <=> Glycerone phosphate. sn-Glycerol 3-phosphate + NAD+ <=> Glycerone phosphate + NADH + H+ (R00842, EC 1.1.1.94). Catalysed by glycerol-3-phosphate dehydrogenase (NAD(P)+): KHQ06_34070.
  sn-Glycerol 3-phosphate <=> Glycerone phosphate. sn-Glycerol 3-phosphate + NADP+ <=> Glycerone phosphate + NADPH + H+ (R00844, EC 1.1.1.94). Catalysed by glycerol-3-phosphate dehydrogenase (NAD(P)+): KHQ06_34070.
  sn-Glycerol 3-phosphate <=> Glycerone phosphate. sn-Glycerol 3-phosphate + FAD <=> Glycerone phosphate + FADH2 (R00848, EC 1.1.5.3). Catalysed by glycerol-3-phosphate dehydrogenase: KHQ06_35550, glpD (KHQ06_37645).
  sn-Glycerol 3-phosphate <=> 1-Acyl-sn-glycerol 3-phosphate. sn-Glycerol 3-phosphate + Acyl-CoA <=> 1-Acyl-sn-glycerol 3-phosphate + CoA (R00851, EC 2.3.1.15). Catalysed by glycerol-3-phosphate O-acyltransferase: KHQ06_02935.
  D-Ribulose 5-phosphate <=> D-Xylulose 5-phosphate (R01529, EC 5.1.3.1). Catalysed by ribulose-phosphate 3-epimerase: rpe (KHQ06_28450).
  2-Polyprenyl-6-methoxy-1,4-benzoquinone <=> 2-Polyprenyl-3-methyl-6-methoxy-1,4-benzoquinone. 2-Polyprenyl-6-methoxy-1,4-benzoquinone + S-Adenosyl-L-methionine <=> 2-Polyprenyl-3-methyl-6-methoxy-1,4-benzoquinone + S-Adenosyl-L-homocysteine (R08774). Catalysed by demethylmenaquinone methyltransferase / 2-methoxy-6-polyprenyl-1,4-benzoquinol methylase: KHQ06_09390.
  D-Fructose 6-phosphate <=> D-Fructose 1,6-bisphosphate. ATP + D-Fructose 6-phosphate <=> ADP + D-Fructose 1,6-bisphosphate (R00756, EC 2.7.1.11). Catalysed by 6-phosphofructokinase 2: KHQ06_23730; ATP-dependent phosphofructokinase / diphosphate-dependent phosphofructokinase: KHQ06_34350.
  D-Fructose 1,6-bisphosphate <=> Glycerone phosphate + D-Glyceraldehyde 3-phosphate (R01068, EC 4.1.2.13). Catalysed by fructose-bisphosphate aldolase, class II: fbaA (KHQ06_04420).
  D-Glyceraldehyde 3-phosphate <=> 3-Phospho-D-glyceroyl phosphate. D-Glyceraldehyde 3-phosphate + Orthophosphate + NAD+ <=> 3-Phospho-D-glyceroyl phosphate + NADH + H+ (R01061, EC 1.2.1.12). Catalysed by glyceraldehyde 3-phosphate dehydrogenase (phosphorylating): KHQ06_16235, gap (KHQ06_28365).
  D-Ribose 5-phosphate <=> 5-Phospho-alpha-D-ribose 1-diphosphate. ATP + D-Ribose 5-phosphate <=> AMP + 5-Phospho-alpha-D-ribose 1-diphosphate (R01049, EC 2.7.6.1). Catalysed by ribose-phosphate pyrophosphokinase: KHQ06_11095.
  D-Ribose 5-phosphate <=> D-Ribulose 5-phosphate (R01056, EC 5.3.1.6). Catalysed by ribose 5-phosphate isomerase B: KHQ06_35760.
  D-Glyceraldehyde 3-phosphate + Sedoheptulose 7-phosphate <=> D-Erythrose 4-phosphate + D-Fructose 6-phosphate. Sedoheptulose 7-phosphate + D-Glyceraldehyde 3-phosphate <=> D-Erythrose 4-phosphate + D-Fructose 6-phosphate (R08575, EC 2.2.1.2). Catalysed by transaldolase: tal (KHQ06_28055), tal (KHQ06_30630).
  D-Fructose 6-phosphate <=> D-Fructose 1,6-bisphosphate. D-Fructose 1,6-bisphosphate + H2O <=> D-Fructose 6-phosphate + Orthophosphate (R00762, EC 3.1.3.11). Catalysed by fructose-1,6-bisphosphatase II: glpX (KHQ06_11825); fructose-1,6-bisphosphatase I: KHQ06_22945.
  D-Fructose 6-phosphate <=> D-Fructose 1,6-bisphosphate. Diphosphate + D-Fructose 6-phosphate <=> Orthophosphate + D-Fructose 1,6-bisphosphate (R00764, EC 2.7.1.90). Catalysed by ATP-dependent phosphofructokinase / diphosphate-dependent phosphofructokinase: KHQ06_34350.
  L-2-Aminoadipate <=> 2-Oxoadipate. L-2-Aminoadipate + 2-Oxoglutarate <=> 2-Oxoadipate + L-Glutamate (R01939, EC 2.6.1.39). Catalysed by 2-aminoadipate transaminase: KHQ06_00655.
  2-Oxoadipate <=> Glutaryl-CoA. 2-Oxoadipate + CoA + NAD+ <=> Glutaryl-CoA + CO2 + NADH + H+ (R01933, EC 1.2.1.-). Catalysed by dihydrolipoyl dehydrogenase: lpdA.
  Glutaryl-CoA <=> Crotonoyl-CoA. Glutaryl-CoA + Electron-transferring flavoprotein <=> Crotonoyl-CoA + Reduced electron-transferring flavoprotein + CO2 (R02488, EC 1.3.8.6). Catalysed by glutaryl-CoA dehydrogenase: KHQ06_11555.
  Indole <=> L-Tryptophan. L-Serine + Indole <=> L-Tryptophan + H2O (R00674, EC 4.2.1.20). Catalysed by tryptophan synthase beta chain: trpB; tryptophan synthase beta chain: KHQ06_37940.
  Urea <=> Urea-1-carboxylate. ATP + Urea + HCO3- <=> ADP + Orthophosphate + Urea-1-carboxylate (R00774, EC 6.3.4.6). Catalysed by urea/guanidine carboxylase: KHQ06_10075.
  Urea-1-carboxylate <=> CO2. Urea-1-carboxylate + H2O <=> 2 CO2 + 2 Ammonia (R00005, EC 3.5.1.54). Catalysed by allophanate hydrolase: KHQ06_29405.
  Agmatine <=> N-Carbamoylputrescine. Agmatine + H2O <=> N-Carbamoylputrescine + Ammonia (R01416, EC 3.5.3.12). Catalysed by agmatine deiminase: KHQ06_29360, KHQ06_29740, KHQ06_29755, KHQ06_29765, KHQ06_29810.
  Propanoyl-CoA <=> (S)-Methylmalonyl-CoA. ATP + Propanoyl-CoA + HCO3- <=> ADP + Orthophosphate + (S)-Methylmalonyl-CoA (R01859, EC 6.4.1.3). Catalysed by acetyl-CoA/propionyl-CoA/long-chain acyl-CoA carboxylase, biotin carboxylase, biotin carboxyl carrier protein: KHQ06_00560, KHQ06_30060; acetyl-CoA/propionyl-CoA carboxylase carboxyl transferase subunit: KHQ06_15835; propionyl-CoA/long-chain acyl-CoA carboxylase carboxyl transferase subunit: KHQ06_00585.
  Prephenate <=> 3-(4-Hydroxyphenyl)pyruvate. Prephenate + NAD+ <=> 3-(4-Hydroxyphenyl)pyruvate + CO2 + NADH + H+ (R01728, EC 1.3.1.12). Catalysed by prephenate dehydrogenase: KHQ06_07055.
  Isocitrate <=> Oxalosuccinate. Isocitrate + NADP+ <=> Oxalosuccinate + NADPH + H+ (R01899, EC 1.1.1.42). Catalysed by isocitrate dehydrogenase: KHQ06_00925.
  Oxalosuccinate <=> 2-Oxoglutarate. Oxalosuccinate <=> 2-Oxoglutarate + CO2 (R00268, EC 1.1.1.42). Catalysed by isocitrate dehydrogenase: KHQ06_00925.
  (S)-Malate <=> Oxaloacetate. (S)-Malate + Quinone <=> Oxaloacetate + Hydroquinone (R00361, EC 1.1.5.4). Catalysed by malate dehydrogenase (quinone): mqo (KHQ06_09615), mqo (KHQ06_26715), mqo (KHQ06_32870).
  (S)-Malate <=> Fumarate. (S)-Malate <=> Fumarate + H2O (R01082, EC 4.2.1.2). Catalysed by fumarate hydratase, class II: KHQ06_11820.
  D-Glucose 1-phosphate <=> alpha-D-Glucose 6-phosphate (R00959, EC 5.4.2.2). Catalysed by phosphoglucomutase: pgm (KHQ06_14420).
  alpha-D-Glucose 6-phosphate <=> beta-D-Glucose 6-phosphate (R02739, EC 5.3.1.9). Catalysed by glucose-6-phosphate isomerase: pgi (KHQ06_30625).
  beta-D-Glucose 6-phosphate <=> D-Glucono-1,5-lactone 6-phosphate. beta-D-Glucose 6-phosphate + NADP+ <=> D-Glucono-1,5-lactone 6-phosphate + NADPH + H+ (R02736, EC 1.1.1.363, 1.1.1.49). Catalysed by glucose-6-phosphate 1-dehydrogenase: KHQ06_28060.
  D-Glucono-1,5-lactone 6-phosphate <=> 6-Phospho-D-gluconate. D-Glucono-1,5-lactone 6-phosphate + H2O <=> 6-Phospho-D-gluconate (R02035, EC 3.1.1.31). Catalysed by 6-phosphogluconolactonase: pgl (KHQ06_28070).
  6-Phospho-D-gluconate <=> D-Ribulose 5-phosphate. 6-Phospho-D-gluconate + NADP+ <=> D-Ribulose 5-phosphate + CO2 + NADPH + H+ (R01528, EC 1.1.1.44). Catalysed by 6-phosphogluconate dehydrogenase: gndA (KHQ06_16285), gnd (KHQ06_30615).
  6-Phospho-D-gluconate <=> D-Ribulose 5-phosphate. 6-Phospho-D-gluconate + NAD+ <=> D-Ribulose 5-phosphate + CO2 + NADH + H+ (R10221, EC 1.1.1.343). Catalysed by 6-phosphogluconate dehydrogenase: gndA, gnd.
  beta-D-Glucose 6-phosphate <=> D-Glucono-1,5-lactone 6-phosphate. beta-D-Glucose 6-phosphate + NAD+ <=> D-Glucono-1,5-lactone 6-phosphate + NADH + H+ (R10907, EC 1.1.1.363). Catalysed by glucose-6-phosphate 1-dehydrogenase: KHQ06_28060.
  alpha-D-Glucose 6-phosphate <=> beta-D-Fructose 6-phosphate (R02740, EC 5.3.1.9). Catalysed by glucose-6-phosphate isomerase: pgi.
  alpha-D-Glucose 6-phosphate <=> D-Fructose 6-phosphate (R13199, EC 5.3.1.9). Catalysed by glucose-6-phosphate isomerase: pgi.
  D-Glucose 1-phosphate <=> D-Glucose 6-phosphate (R08639, EC 5.4.2.2). Catalysed by phosphoglucomutase: pgm.
  D-Glucose 6-phosphate <=> D-Glucose. ATP + D-Glucose <=> ADP + D-Glucose 6-phosphate (R00299, EC 2.7.1.2). Catalysed by glucokinase: KHQ06_17555.
  D-Gluconic acid <=> 6-Phospho-D-gluconate. ATP + D-Gluconic acid <=> ADP + 6-Phospho-D-gluconate (R01737, EC 2.7.1.12). Catalysed by gluconokinase: KHQ06_27185.
  D-Glucose 6-phosphate <=> D-Fructose 6-phosphate (R00771, EC 5.3.1.9). Catalysed by glucose-6-phosphate isomerase: pgi.
  D-Glucose 6-phosphate <=> 1D-myo-Inositol 3-phosphate (R07324, EC 5.5.1.4). Catalysed by myo-inositol-1-phosphate synthase: KHQ06_05195.
  1D-myo-Inositol 3-phosphate <=> myo-Inositol. 1D-myo-Inositol 3-phosphate + H2O <=> myo-Inositol + Orthophosphate (R01187, EC 3.1.3.25). Catalysed by myo-inositol-1(or 4)-monophosphatase: KHQ06_08140, KHQ06_18200, KHQ06_30555.
  myo-Inositol <=> 2,4,6/3,5-Pentahydroxycyclohexanone. myo-Inositol + NAD+ <=> 2,4,6/3,5-Pentahydroxycyclohexanone + NADH + H+ (R01183, EC 1.1.1.18). Catalysed by myo-inositol 2-dehydrogenase / D-chiro-inositol 1-dehydrogenase: KHQ06_20300.
  D-Glucose 6-phosphate <=> 2-Deoxy-scyllo-inosose. D-Glucose 6-phosphate <=> 2-Deoxy-scyllo-inosose + Orthophosphate (R08617, EC 4.2.3.124). Catalysed by 2-deoxy-scyllo-inosose synthase: KHQ06_25010.
  2-Deoxy-scyllo-inosose <=> 2-Deoxy-scyllo-inosamine. 2-Deoxy-scyllo-inosose + L-Glutamine <=> 2-Deoxy-scyllo-inosamine + 2-Oxoglutaramate (R08890, EC 2.6.1.100). Catalysed by L-glutamine:2-deoxy-scyllo-inosose/3-amino-2,3-dideoxy-scyllo-inosose aminotransferase: KHQ06_25020.
  3-Amino-2,3-dideoxy-scyllo-inosose <=> 2-Deoxystreptamine. 3-Amino-2,3-dideoxy-scyllo-inosose + L-Glutamine <=> 2-Deoxystreptamine + 2-Oxoglutaramate (R08891, EC 2.6.1.101). Catalysed by L-glutamine:2-deoxy-scyllo-inosose/3-amino-2,3-dideoxy-scyllo-inosose aminotransferase: KHQ06_25020.
  Starch <=> D-Glucose 1-phosphate. Starch + Orthophosphate <=> Amylose + D-Glucose 1-phosphate (R02111, EC 2.4.1.1). Catalysed by glycogen phosphorylase: glgP (KHQ06_37915).
  alpha,alpha-Trehalose <=> D-Glucose. alpha,alpha-Trehalose + H2O <=> 2 D-Glucose (R00010, EC 3.2.1.28). Catalysed by alpha,alpha-trehalase: otsB (KHQ06_22760); alpha,alpha-trehalase: KHQ06_34935.
  L-Homoserine <=> O-Succinyl-L-homoserine. Succinyl-CoA + L-Homoserine <=> CoA + O-Succinyl-L-homoserine (R01777, EC 2.3.1.46). Catalysed by homoserine O-acetyltransferase/O-succinyltransferase: KHQ06_00945.
  O-Succinyl-L-homoserine <=> Succinate + L-Cystathionine. O-Succinyl-L-homoserine + L-Cysteine <=> L-Cystathionine + Succinate (R03260, EC 2.5.1.48). Catalysed by cystathionine gamma-synthase: KHQ06_11560.
  Succinate <=> Succinyl-CoA. ATP + Succinate + CoA <=> ADP + Orthophosphate + Succinyl-CoA (R00405, EC 6.2.1.5). Catalysed by succinyl-CoA synthetase alpha subunit: sucD (KHQ06_10310); succinyl-CoA synthetase beta subunit: sucC (KHQ06_10305).
  Succinate <=> Fumarate. Quinone + Succinate <=> Hydroquinone + Fumarate (R02164, EC 1.3.5.1). Catalysed by succinate dehydrogenase flavoprotein subunit: KHQ06_00765, KHQ06_05465, KHQ06_13685; succinate dehydrogenase iron-sulfur subunit: KHQ06_00770, KHQ06_05470; succinate dehydrogenase cytochrome b subunit: sdhC (KHQ06_00755); succinate dehydrogenase membrane anchor subunit: KHQ06_00760.
  L-Threonine <=> 2-Oxobutanoate. L-Threonine <=> 2-Oxobutanoate + Ammonia (R00996, EC 4.3.1.19). Catalysed by threonine dehydratase: KHQ06_18875, KHQ06_30380.
  beta-Citronellol <=> (R)-(+)-Citronellal. beta-Citronellol + NAD+ <=> (R)-(+)-Citronellal + NADH + H+ (R10125, EC 1.1.1.-). Catalysed by citronellol/citronellal dehydrogenase: KHQ06_06930.
  Penicillin <=> Penicilloic acid. Penicillin + H2O <=> Penicilloic acid (R06363, EC 3.5.2.6). Catalysed by beta-lactamase class A: KHQ06_36395, bla (KHQ06_36405).
  AMP <=> ADP. ATP + AMP <=> 2 ADP (R00127, EC 2.7.4.3). Catalysed by adenylate kinase: KHQ06_01865.
  IMP <=> 1-(5'-Phosphoribosyl)-5-formamido-4-imidazolecarboxamide. IMP + H2O <=> 1-(5'-Phosphoribosyl)-5-formamido-4-imidazolecarboxamide (R01127, EC 3.5.4.10). Catalysed by phosphoribosylaminoimidazolecarboxamide formyltransferase / IMP cyclohydrolase: purH (KHQ06_10330), KHQ06_22875; IMP cyclohydrolase: KHQ06_33450.
  IMP <=> Xanthosine 5'-phosphate. IMP + NAD+ + H2O <=> Xanthosine 5'-phosphate + NADH + H+ (R01130, EC 1.1.1.205). Catalysed by IMP dehydrogenase: KHQ06_01150, guaB (KHQ06_01155).
  Xanthosine 5'-phosphate <=> Xanthine. Xanthosine 5'-phosphate + Diphosphate <=> Xanthine + 5-Phospho-alpha-D-ribose 1-diphosphate (R02142, EC 2.4.2.8). Catalysed by hypoxanthine phosphoribosyltransferase: hpt (KHQ06_08240).
  Xanthosine 5'-phosphate <=> Xanthosine. Xanthosine 5'-phosphate + H2O <=> Xanthosine + Orthophosphate (R02719, EC 3.1.3.5). Catalysed by 5'-nucleotidase: KHQ06_36025; 5'-nucleotidase: KHQ06_04295.
  Xanthosine <=> Xanthine. Xanthosine + H2O <=> Xanthine + D-Ribose (R02143, EC 3.2.2.1). Catalysed by purine nucleosidase: KHQ06_26450.
  Xanthosine <=> Xanthine. Xanthosine + Orthophosphate <=> Xanthine + alpha-D-Ribose 1-phosphate (R02297, EC 2.4.2.1). Catalysed by purine-nucleoside phosphorylase: KHQ06_00700; purine/pyrimidine-nucleoside phosphorylase: KHQ06_29010.
  Sulfate <=> Adenylyl sulfate. ATP + Sulfate <=> Diphosphate + Adenylyl sulfate (R00529, EC 2.7.7.4). Catalysed by sulfate adenylyltransferase subunit 1: KHQ06_15280; sulfate adenylyltransferase subunit 2: KHQ06_15285, cysD (KHQ06_17125).
  L-Asparagine <=> L-Aspartate. ATP + L-Aspartate + L-Glutamine + H2O <=> AMP + Diphosphate + L-Asparagine + L-Glutamate (R00578, EC 6.3.5.4). Catalysed by asparagine synthase (glutamine-hydrolysing): asnB (KHQ06_17045), KHQ06_31635.
  N-Acetylornithine <=> L-Ornithine. N-Acetylornithine + H2O <=> Acetate + L-Ornithine (R00669, EC 3.5.1.16). Catalysed by acetylornithine deacetylase: KHQ06_08775.
  Ethanol <=> Acetaldehyde. Ethanol + NADP+ <=> Acetaldehyde + NADPH + H+ (R00746, EC 1.1.1.2). Catalysed by alcohol dehydrogenase (NADP+): KHQ06_08820.
  Ethanol <=> Acetaldehyde. Ethanol + NAD+ <=> Acetaldehyde + NADH + H+ (R00754, EC 1.1.1.1). Catalysed by alcohol dehydrogenase: KHQ06_22630; alcohol dehydrogenase, propanol-preferring: KHQ06_11445, KHQ06_23760, KHQ06_27500.
  5-Phosphoribosylamine <=> 5-Phospho-alpha-D-ribose 1-diphosphate. 5-Phosphoribosylamine + Diphosphate + L-Glutamate <=> L-Glutamine + 5-Phospho-alpha-D-ribose 1-diphosphate + H2O (R01072, EC 2.4.2.14). Catalysed by amidophosphoribosyltransferase: KHQ06_03135.
  L-Leucine <=> 4-Methyl-2-oxopentanoate. L-Leucine + 2-Oxoglutarate <=> 4-Methyl-2-oxopentanoate + L-Glutamate (R01090, EC 2.6.1.42). Catalysed by branched-chain amino acid aminotransferase: KHQ06_16980.
  Butanoyl-CoA <=> Crotonoyl-CoA. Butanoyl-CoA + FAD <=> FADH2 + Crotonoyl-CoA (R01175, EC 1.3.3.6, 1.3.8.7). Catalysed by acyl-CoA oxidase: KHQ06_21095, KHQ06_29720; acyl-CoA dehydrogenase: KHQ06_04030, KHQ06_04190, KHQ06_08475, KHQ06_14015, KHQ06_24740, KHQ06_29605, KHQ06_37315.
  beta-D-Glucose <=> beta-D-Glucose 6-phosphate. ATP + beta-D-Glucose <=> ADP + beta-D-Glucose 6-phosphate (R01600, EC 2.7.1.2). Catalysed by glucokinase: KHQ06_17555.
  beta-D-Glucose <=> beta-D-Glucose 6-phosphate. Polyphosphate + beta-D-Glucose <=> Polyphosphate + beta-D-Glucose 6-phosphate (R02187, EC 2.7.1.63). Catalysed by polyphosphate glucokinase: KHQ06_30560.
  Apo-[acyl-carrier protein] <=> Acyl-carrier protein. CoA + Apo-[acyl-carrier protein] <=> Adenosine 3',5'-bisphosphate + Acyl-carrier protein (R01625, EC 2.7.8.7). Catalysed by holo-[acyl-carrier protein] synthase: KHQ06_36765.
  alpha-D-Glucose <=> alpha-D-Glucose 6-phosphate. ATP + alpha-D-Glucose <=> ADP + alpha-D-Glucose 6-phosphate (R01786, EC 2.7.1.2). Catalysed by glucokinase: KHQ06_17555.
  (S)-3-Hydroxybutanoyl-CoA <=> Acetoacetyl-CoA. (S)-3-Hydroxybutanoyl-CoA + NAD+ <=> Acetoacetyl-CoA + NADH + H+ (R01975, EC 1.1.1.35). Catalysed by 3-hydroxyacyl-CoA dehydrogenase / enoyl-CoA hydratase / 3-hydroxybutyryl-CoA epimerase: KHQ06_07385.
  alpha-D-Glucose <=> alpha-D-Glucose 6-phosphate. Polyphosphate + alpha-D-Glucose <=> Polyphosphate + alpha-D-Glucose 6-phosphate (R02189, EC 2.7.1.63). Catalysed by polyphosphate glucokinase: KHQ06_30560.
  Prunasin <=> Mandelonitrile. Prunasin + H2O <=> Mandelonitrile + D-Glucose (R02558, EC 3.2.1.21). Catalysed by beta-glucosidase: KHQ06_19955; beta-glucosidase: KHQ06_00865, KHQ06_11675, KHQ06_13795, KHQ06_19740, KHQ06_24920, KHQ06_24925, KHQ06_37340.
  Long-chain alcohol <=> Wax ester. Long-chain acyl-CoA + Long-chain alcohol <=> CoA + Wax ester (R13459, EC 2.3.1.75). Catalysed by wax synthase / diacylglycerol O-acyltransferase: KHQ06_02545, KHQ06_12950, KHQ06_14850, KHQ06_20890, KHQ06_23610, KHQ06_31330.
  Prunasin <=> Amygdalin. Prunasin + D-Glucose <=> Amygdalin + H2O (R02985, EC 3.2.1.21). Catalysed by beta-glucosidase: KHQ06_19955; beta-glucosidase: KHQ06_00865, KHQ06_11675, KHQ06_13795, KHQ06_19740, KHQ06_24920, KHQ06_24925, KHQ06_37340.
  (S)-3-Hydroxybutanoyl-CoA <=> Crotonoyl-CoA. (S)-3-Hydroxybutanoyl-CoA <=> Crotonoyl-CoA + H2O (R03026, EC 4.2.1.17). Catalysed by enoyl-CoA hydratase: KHQ06_00230, KHQ06_34705; 3-hydroxyacyl-CoA dehydrogenase / enoyl-CoA hydratase / 3-hydroxybutyryl-CoA epimerase: KHQ06_07385.
  (S)-2-Methylbutanoyl-CoA <=> 2-Methylbut-2-enoyl-CoA. (S)-2-Methylbutanoyl-CoA + Acceptor <=> 2-Methylbut-2-enoyl-CoA + Reduced acceptor (R03172, EC 1.3.8.5, 1.3.8.7). Catalysed by acyl-CoA dehydrogenase: KHQ06_04030, KHQ06_04190, KHQ06_08475, KHQ06_14015, KHQ06_24740, KHQ06_29605, KHQ06_37315; short-chain 2-methylacyl-CoA dehydrogenase: KHQ06_09890.
  Links (S)-2-Methylbutanoyl-CoA and CoA. (S)-2-Methylbutanoyl-CoA + Enzyme N6-(dihydrolipoyl)lysine <=> CoA + [Dihydrolipoyllysine-residue (2-methylpropanoyl)transferase] S-(2-methylbutanoyl)dihydrolipoyllysine (R03174, EC 2.3.1.168). Catalysed by 2-oxoisovalerate dehydrogenase E2 component (dihydrolipoyl transacylase): KHQ06_00355.
  5-Phosphoribosylamine <=> 5'-Phosphoribosylglycinamide. ATP + 5-Phosphoribosylamine + Glycine <=> ADP + Orthophosphate + 5'-Phosphoribosylglycinamide (R04144, EC 6.3.4.13). Catalysed by phosphoribosylamine---glycine ligase: purD (KHQ06_03280).
  5'-Phosphoribosylglycinamide <=> 5'-Phosphoribosyl-N-formylglycinamide. 10-Formyltetrahydrofolate + 5'-Phosphoribosylglycinamide <=> Tetrahydrofolate + 5'-Phosphoribosyl-N-formylglycinamide (R04325, EC 2.1.2.2). Catalysed by phosphoribosylglycinamide formyltransferase 1: KHQ06_10325.
  5'-Phosphoribosyl-N-formylglycinamide <=> 2-(Formamido)-N1-(5'-phosphoribosyl)acetamidine. ATP + 5'-Phosphoribosyl-N-formylglycinamide + L-Glutamine + H2O <=> ADP + Orthophosphate + 2-(Formamido)-N1-(5'-phosphoribosyl)acetamidine + L-Glutamate (R04463, EC 6.3.5.3). Catalysed by phosphoribosylformylglycinamidine synthase subunit PurS: purS (KHQ06_03200); phosphoribosylformylglycinamidine synthase subunit PurQ / glutaminase: purQ.
  5-Carboxyamino-1-(5-phospho-D-ribosyl)imidazole <=> 1-(5-Phospho-D-ribosyl)-5-amino-4-imidazolecarboxylate (R07405, EC 5.4.99.18). Catalysed by 5-(carboxyamino)imidazole ribonucleotide mutase: purE (KHQ06_00485).
  1-(5-Phospho-D-ribosyl)-5-amino-4-imidazolecarboxylate <=> 1-(5'-Phosphoribosyl)-5-amino-4-(N-succinocarboxamide)-imidazole. ATP + 1-(5-Phospho-D-ribosyl)-5-amino-4-imidazolecarboxylate + L-Aspartate <=> ADP + Orthophosphate + 1-(5'-Phosphoribosyl)-5-amino-4-(N-succinocarboxamide)-imidazole (R04591, EC 6.3.2.6). Catalysed by phosphoribosylaminoimidazole-succinocarboxamide synthase: KHQ06_35800.
  1-(5'-Phosphoribosyl)-5-amino-4-(N-succinocarboxamide)-imidazole <=> 1-(5'-Phosphoribosyl)-5-amino-4-imidazolecarboxamide. 1-(5'-Phosphoribosyl)-5-amino-4-(N-succinocarboxamide)-imidazole <=> Fumarate + 1-(5'-Phosphoribosyl)-5-amino-4-imidazolecarboxamide (R04559, EC 4.3.2.2). Catalysed by adenylosuccinate lyase: KHQ06_03260.
  1-(5'-Phosphoribosyl)-5-amino-4-imidazolecarboxamide <=> 1-(5'-Phosphoribosyl)-5-formamido-4-imidazolecarboxamide. 10-Formyltetrahydrofolate + 1-(5'-Phosphoribosyl)-5-amino-4-imidazolecarboxamide <=> Tetrahydrofolate + 1-(5'-Phosphoribosyl)-5-formamido-4-imidazolecarboxamide (R04560, EC 2.1.2.3). Catalysed by phosphoribosylaminoimidazolecarboxamide formyltransferase / IMP cyclohydrolase: purH, KHQ06_22875.
  (2S,3S)-3-Hydroxy-2-methylbutanoyl-CoA <=> 2-Methylacetoacetyl-CoA. (2S,3S)-3-Hydroxy-2-methylbutanoyl-CoA + NAD+ <=> 2-Methylacetoacetyl-CoA + NADH + H+ (R04203, EC 1.1.1.35). Catalysed by 3-hydroxyacyl-CoA dehydrogenase / enoyl-CoA hydratase / 3-hydroxybutyryl-CoA epimerase: KHQ06_07385.
  (2S,3S)-3-Hydroxy-2-methylbutanoyl-CoA <=> 2-Methylbut-2-enoyl-CoA. (2S,3S)-3-Hydroxy-2-methylbutanoyl-CoA <=> 2-Methylbut-2-enoyl-CoA + H2O (R04204, EC 4.2.1.17). Catalysed by enoyl-CoA hydratase: KHQ06_00230, KHQ06_34705; 3-hydroxyacyl-CoA dehydrogenase / enoyl-CoA hydratase / 3-hydroxybutyryl-CoA epimerase: KHQ06_07385.
  2-Octaprenyl-6-methoxy-1,4-benzoquinone <=> 2-Octaprenyl-3-methyl-6-methoxy-1,4-benzoquinone. 2-Octaprenyl-6-methoxy-1,4-benzoquinone + S-Adenosyl-L-methionine <=> 2-Octaprenyl-3-methyl-6-methoxy-1,4-benzoquinone + S-Adenosyl-L-homocysteine (R04990). Catalysed by demethylmenaquinone methyltransferase / 2-methoxy-6-polyprenyl-1,4-benzoquinol methylase: KHQ06_09390.
  2-Octaprenyl-3-methyl-5-hydroxy-6-methoxy-1,4-benzoquinone <=> Ubiquinone-8. 2-Octaprenyl-3-methyl-5-hydroxy-6-methoxy-1,4-benzoquinone + S-Adenosyl-L-methionine <=> Ubiquinone-8 + S-Adenosyl-L-homocysteine (R05614, EC 2.1.1.64). Catalysed by 2-polyprenyl-6-hydroxyphenyl methylase / 3-demethylubiquinone-9 3-methyltransferase: ubiG.
  dTDP-6-deoxy-beta-L-talose <=> dTDP-L-rhamnose (R10279, EC 5.1.3.25). Catalysed by dTDP-L-rhamnose 4-epimerase: KHQ06_01390, KHQ06_18975.
  Very-long-chain acyl-CoA <=> Very-long-chain alpha-carboxyacyl-CoA. ATP + Very-long-chain acyl-CoA + HCO3- <=> ADP + Orthophosphate + Very-long-chain alpha-carboxyacyl-CoA (R13256, EC 6.4.1.-). Catalysed by acetyl-CoA/propionyl-CoA/long-chain acyl-CoA carboxylase, biotin carboxylase, biotin carboxyl carrier protein: KHQ06_00560, KHQ06_30060; long-chain acyl-CoA carboxylase carboxyl transferase subunit: KHQ06_06765; propionyl-CoA/long-chain acyl-CoA carboxylase carboxyl transferase subunit: KHQ06_00585.
  Bilirubin <=> Biliverdin. Bilirubin + Oxidised coenzyme F420-(gamma-Glu)n <=> Biliverdin + Reduced coenzyme F420-(gamma-Glu)n (R12481, EC 1.3.98.-). Catalysed by F420H(2)-dependent biliverdin reductase: KHQ06_22375.
  Links Very-long-chain (3R)-3-hydroxyacyl-[acyl-carrier protein] and Very-long-chain 3-oxoacyl-[acyl-carrier protein]. Very-long-chain (3R)-3-hydroxyacyl-[acyl-carrier protein] + NADP+ <=> Very-long-chain 3-oxoacyl-[acyl-carrier protein] + NADPH + H+ (R13263, EC 1.1.1.-). Catalysed by meromycolic acid 3-oxoacyl-[acyl-carrier protein] reductase: KHQ06_26680.
  Meromycolic acid <=> Meromycoloyl-[acp Pks13]. ATP + Meromycolic acid + Acyl-carrier protein <=> AMP + Diphosphate + Meromycoloyl-[acp Pks13] (R13274, EC 6.2.1.-). Catalysed by fatty acyl-AMP ligase FadD32: KHQ06_06755, KHQ06_37610.
  Trehalose monomycolate <=> Trehalose dimycolate + alpha,alpha-Trehalose. 2 Trehalose monomycolate <=> alpha,alpha-Trehalose + Trehalose dimycolate (R13277, EC 2.3.1.122). Catalysed by diacylglycerol O-acyltransferase / trehalose O-mycolyltransferase / mycolyltransferase Ag85: KHQ06_02190, KHQ06_06715, KHQ06_06720, KHQ06_06725, KHQ06_06735, KHQ06_09380, KHQ06_14985, KHQ06_17785, KHQ06_26480, KHQ06_27150.
  UDP-glucose <=> D-Glucose 1-phosphate. UTP + D-Glucose 1-phosphate <=> Diphosphate + UDP-glucose (R00289, EC 2.7.7.9). Catalysed by UTP--glucose-1-phosphate uridylyltransferase: KHQ06_10490, KHQ06_17790.
  UDP-glucose <=> Amylose. UDP-glucose + Amylose <=> UDP + Amylose (R00292, EC 2.4.1.11). Catalysed by glycogen synthase: KHQ06_34655.
  Sucrose <=> D-Fructose. Sucrose + H2O <=> D-Fructose + D-Glucose (R00801, EC 3.2.1.20). Catalysed by alpha-glucosidase: KHQ06_35835.
  (S)-3-Methyl-2-oxopentanoic acid + Enzyme N6-(lipoyl)lysine <=> [Dihydrolipoyllysine-residue (2-methylpropanoyl)transferase] S-(2-methylbutanoyl)dihydrolipoyllysine + CO2 (R04225, EC 1.2.4.4). Catalysed by 2-oxoisovalerate dehydrogenase E1 component subunit alpha: pdhA (KHQ06_00345); 2-oxoisovalerate dehydrogenase E1 component: KHQ06_28265.
  Prephytoene diphosphate <=> all-trans-Phytoene + Diphosphate (R07270, EC 2.5.1.32). Catalysed by 15-cis-phytoene synthase: KHQ06_17585.
  Enzyme N6-(dihydrolipoyl)lysine + NAD+ <=> Enzyme N6-(lipoyl)lysine + NADH + H+ (R07618, EC 1.8.1.4). Catalysed by dihydrolipoyl dehydrogenase: lpdA.

## Other genes on the map
  KHQ06_36635: nitric oxide synthase oxygenase [K00491; EC 1.14.14.47]
  KHQ06_35305: pyruvate, phosphate dikinase [K01006; EC 2.7.9.1]
  KHQ06_03950: ketoacyl-ACP synthase III [K11608; EC 2.3.1.301]
  KHQ06_04480: beta-ketoacyl-ACP synthase 3 [K11608; EC 2.3.1.301]
  KHQ06_30995: ketoacyl-ACP synthase III [K11608; EC 2.3.1.301]
  KHQ06_29770: hydrolase [K12251; EC 3.5.1.53]
  KHQ06_29815: hydrolase [K12251; EC 3.5.1.53]

## Modules complete in this genome
  Valine/isoleucine biosynthesis, pyruvate => valine / 2-oxobutanoate => isoleucine (M00019)
  C10-C20 isoprenoid biosynthesis, bacteria (M00364)
  C10-C20 isoprenoid biosynthesis, archaea (M00365)
  Glyoxylate cycle (M00012)
  Threonine biosynthesis, aspartate => homoserine => threonine (M00018)
  C5 isoprenoid biosynthesis, non-mevalonate pathway (M00096)
  Lycopene biosynthesis, geranylgeranyl-PP => lycopene (M00097)
  Type II polyketide backbone biosynthesis, acyl-CoA + malonyl-CoA => polyketide (M00778)
  Leucine biosynthesis, 2-oxoisovalerate => 2-oxoisocaproate (M00432)
  dTDP-L-Rha biosynthesis, Glc-1P => dTDP-L-Rha (M00793)
